One subsystem of NL_bin_26_pep (JianfengLiu1/Biohydrogen_GEMs_iMeta), a genome-scale metabolic model of an organism or community that the file does not name: 17 reactions and 6 genes.
The model file names no subsystems; reactions are grouped by the subsystem or pathway that their identifiers have in BiGG, VMH, KEGG or MetaCyc, so a group may be only a fragment of its pathway.

1. L-alanyl-gamma-L-glutamate peptidase, EC 3.4.13.18
   L-alanine-L-glutamate + H2O → L-Alanine + L-Glutamate  (cytosol)
   Genes: NL_bin_26_GM001508

2. Murein D,D-endopeptidase (murein5px4p) (periplasm)
   H2O + Two disacharide linked murein units, pentapeptide crosslinked tetrapeptide (A2pm->D-ala) (middle of chain) → Two linked disacharide pentapeptide and tetrapeptide murein units (uncrosslinked, middle of chain)  (periplasm)
   Genes: NL_bin_26_GM000243

3. Murein D,D-endopeptidase (murein4px4px4p) (periplasm)
   H2O + Three disacharide linked murein units (tetrapeptide crosslinked tetrapeptide (A2pm->D-ala) & tetrapeptide corsslinked tetrapeptide (A2pm->D-ala)) (middle of chain) → Three disacharide linked murein units (tetrapeptide crosslinked tetrapeptide (A2pm->D-ala), one uncrosslinked tetrapaptide) (middle of chain)  (periplasm)
   Genes: NL_bin_26_GM000243

4. Murein lytic transglycosylase (murein4px4p4p) (periplasm)
   Three disacharide linked murein units (tetrapeptide crosslinked tetrapeptide (A2pm->D-ala), one uncrosslinked tetrapaptide) (middle of chain) → N-Acetyl-D-glucosamine(anhydrous)N-Acetylmuramyl-tetrapeptide + Two disacharide linked murein units, tetrapeptide corsslinked tetrapeptide (A2pm->D-ala) (middle of chain)  (periplasm)

5. GlcNAc-anhMurNAc tetrapeptide transport in via proton symport (periplasm)
   N-Acetyl-D-glucosamine(anhydrous)N-Acetylmuramyl-tetrapeptide [periplasm] + H+ [periplasm] → N-Acetyl-D-glucosamine(anhydrous)N-Acetylmuramyl-tetrapeptide [cytosol] + H+ [cytosol]

6. N-Acetyl-D-glucosamine(anhydrous)N-Acetylmuramyl-tetrapeptide L,D-carboxypeptidase
   N-Acetyl-D-glucosamine(anhydrous)N-Acetylmuramyl-tetrapeptide + H2O → D-Alanine + N-Acetyl-D-glucosamine(anhydrous)N-Acetylmuramyl-tripeptide  (cytosol)
   Genes: NL_bin_26_GM001543

7. N-Acetyl-D-glucosamine(anhydrous)N-Acetylmuramyl-tripeptide amidase
   N-Acetyl-D-glucosamine(anhydrous)N-Acetylmuramyl-tripeptide + H2O → L-alanine-D-glutamate-meso-2,6-diaminoheptanedioate + N-Acetyl-D-glucosamine(anhydrous)N-Acetylmuramic acid  (cytosol)

8. UDP-N-acetylmuramate:L-alanyl-gamma-D-glutamyl-meso-diaminopimelate ligase
   L-alanine-D-glutamate-meso-2,6-diaminoheptanedioate + ATP + UDP-N-acetylmuramate → ADP + H+ + Phosphate + UDP-N-acetylmuramoyl-L-alanyl-D-gamma-glutamyl-meso-2,6-diaminopimelate  (cytosol)
   Genes: NL_bin_26_GM000061

9. N-Acetyl-D-glucosamine(anhydrous)N-Acetylmuramyl beta -1,4-N-acetylglucosaminidase
   N-Acetyl-D-glucosamine(anhydrous)N-Acetylmuramic acid + H2O → N-Acetyl-D-glucosamine + 1,6-anhydrous-N-Acetylmuramate  (cytosol)
   Genes: NL_bin_26_GM001225

10. N-acetylglucosamine kinase, EC 2.7.1.59
   N-Acetyl-D-glucosamine + ATP → N-Acetyl-D-glucosamine 6-phosphate + ADP + H+  (cytosol)

11. 1,6-anhydrous-N-Acetylmuramate kinase
   1,6-anhydrous-N-Acetylmuramate + ATP + H2O → N-acetylmuramate 6-phosphate + ADP + H+  (cytosol)
   Genes: NL_bin_26_GM001522

12. N-Acetyl-D-glucosamine(anhydrous)N-Acetylmuramyl-tripeptide beta -1,4-N-acetylglucosaminidase
   N-Acetyl-D-glucosamine(anhydrous)N-Acetylmuramyl-tripeptide + H2O → N-Acetyl-D-glucosamine + 1,6-anhydrous-N-Acetylmuramyl-tripeptide  (cytosol)
   Genes: NL_bin_26_GM001225

13. Anhydrous-N-Acetylmuramyl-tripeptide amidase
   1,6-anhydrous-N-Acetylmuramyl-tripeptide + H2O → L-alanine-D-glutamate-meso-2,6-diaminoheptanedioate + 1,6-anhydrous-N-Acetylmuramate  (cytosol)

14. N-Acetyl-D-glucosamine(anhydrous)N-Acetylmuramyl-tetrapeptide beta -1,4-N-acetylglucosaminidase
   N-Acetyl-D-glucosamine(anhydrous)N-Acetylmuramyl-tetrapeptide + H2O → N-Acetyl-D-glucosamine + 1,6-anhydrous-N-Acetylmuramyl-tetrapeptide  (cytosol)
   Genes: NL_bin_26_GM001225

15. Anhydrous-N-Acetylmuramyl-tetrapeptide L,D-carboxypeptidase
   1,6-anhydrous-N-Acetylmuramyl-tetrapeptide + H2O → D-Alanine + 1,6-anhydrous-N-Acetylmuramyl-tripeptide  (cytosol)
   Genes: NL_bin_26_GM001543

16. Murein D,D-endopeptidase (murein4px4p) (periplasm)
   H2O + Two disacharide linked murein units, tetrapeptide corsslinked tetrapeptide (A2pm->D-ala) (middle of chain) → Two linked disacharide tetrapeptide murein units (uncrosslinked, middle of chain)  (periplasm)
   Genes: NL_bin_26_GM000243

17. Murein lytic transglycosylase (murein4p4p) (periplasm)
   Two linked disacharide tetrapeptide murein units (uncrosslinked, middle of chain) → 2 N-Acetyl-D-glucosamine(anhydrous)N-Acetylmuramyl-tetrapeptide  (periplasm)

Genes: NL_bin_26_GM001225, NL_bin_26_GM001543, NL_bin_26_GM001522, NL_bin_26_GM001508, NL_bin_26_GM000243, NL_bin_26_GM000061

Subsystem: Murein Recycling